ML_bin_13_pep (JianfengLiu1/Biohydrogen_GEMs_iMeta): Alternate Carbon Metabolism
Organism: an organism or community that the file does not name
57 reactions and 49 genes.
The model file names no subsystems; reactions are grouped by the subsystem or pathway that their identifiers have in BiGG, VMH, KEGG or MetaCyc, so a group may be only a fragment of its pathway.

- 5-Dehydro-D-gluconate + H+ + NADPH -> D-Gluconate + NADP+ in the cytosol. 5-dehydro-D-gluconate reductase (EC 1.1.1.69), no gene assigned.
- ATP + D-Gluconate -> 6-Phospho-D-gluconate + ADP + H+ in the cytosol. Gluconokinase (EC 2.7.1.12), encoded by ML_bin_13_GM001586.
- N-acetylmuramate 6-phosphate + H2O -> N-Acetyl-D-glucosamine 6-phosphate + D-Lactate in the cytosol. N-acetylmuramate 6-phosphate hydrolase (EC 4.2.1.126), no gene assigned.
- N-Acetyl-D-glucosamine 6-phosphate + H2O -> Acetate + D-Glucosamine 6-phosphate in the cytosol. N-acetylglucosamine-6-phosphate deacetylase (EC 3.5.1.25), encoded by ML_bin_13_GM000419 or ML_bin_13_GM000966.
- D-Glucosamine 6-phosphate + H2O -> D-Fructose 6-phosphate + Ammonium in the cytosol. Glucosamine-6-phosphate deaminase (EC 3.5.99.6), encoded by ML_bin_13_GM000517.
- D-Fructose 6-phosphate + H2O -> D-Fructose + Phosphate in the cytosol. D-fructose 6-phosphate phosphatase, encoded by ML_bin_13_GM000610.
- ATP + D-Fructose -> ADP + D-Fructose 6-phosphate + H+ in the cytosol. Hexokinase (D-fructose:ATP) (EC 2.7.1.1, 2.7.1.4), encoded by ML_bin_13_GM001310.
- D-Mannitol 1-phosphate + NAD+ <-> D-Fructose 6-phosphate + H+ + NADH in the cytosol. Mannitol-1-phosphate 5-dehydrogenase (EC 1.1.1.17), encoded by ML_bin_13_GM000452 or ML_bin_13_GM001363.
- D-Mannose 6-phosphate <-> D-Fructose 6-phosphate in the cytosol. Mannose-6-phosphate isomerase (EC 5.3.1.8), encoded by ML_bin_13_GM000095 or ML_bin_13_GM001120.
- N-Acetylneuraminate -> N-Acetyl-D-mannosamine + Pyruvate in the cytosol. N-Acetylneuraminate lyase (EC 4.1.3.3), encoded by ML_bin_13_GM000071.
- D-Glyceraldehyde + H+ + NADH <-> Glycerol + NAD+ in the cytosol. Alcohol dehydrogenase (glycerol) (EC 1.1.1.21, 1.1.1.72), encoded by ML_bin_13_GM000191.
- ATP + Glycerol -> ADP + Glycerol 3-phosphate + H+ in the cytosol. Glycerol kinase (EC 2.7.1.30), encoded by ML_bin_13_GM000484.
- L-Arabinose <-> L-Ribulose in the cytosol. L-arabinose isomerase (EC 5.3.1.4, 5.3.1.5), no gene assigned.
- ATP + L-Ribulose -> ADP + H+ + L-Ribulose 5-phosphate in the cytosol. L-ribulokinase (L-ribulose) (EC 2.7.1.16), encoded by ML_bin_13_GM001631.
- L-Ribulose 5-phosphate <-> D-Xylulose 5-phosphate in the cytosol. L-ribulose-phosphate 4-epimerase (EC 5.1.3.4), encoded by ML_bin_13_GM000108.
- Cyclic diguanosine monophosphate + H2O -> 5-Phosphoguanylyl(3->5)guanosine + H+ in the cytosol. 3,5-cyclic-nucleotide phosphodiesterase, encoded by ML_bin_13_GM000337 or ML_bin_13_GM001742.
- ATP + Deoxyribose -> 2-Deoxy-D-ribose 5-phosphate + ADP + H+ in the cytosol. Deoxyribokinase (EC 2.7.1.15), no gene assigned.
- 2-Deoxy-D-ribose 5-phosphate -> Acetaldehyde + Glyceraldehyde 3-phosphate in the cytosol. Deoxyribose-phosphate aldolase (EC 4.1.2.4), encoded by ML_bin_13_GM001035 or ML_bin_13_GM001688.
- D-Tagatose 1,6-biphosphate <-> Dihydroxyacetone phosphate + Glyceraldehyde 3-phosphate in the cytosol. Tagatose-bisphosphate aldolase (EC 4.1.2.40), encoded by ML_bin_13_GM000877 or ML_bin_13_GM001744.
- Dihydroxyacetone phosphate + H2O -> Dihydroxyacetone + Phosphate in the cytosol. Alkaline phosphatase (EC 3.1.3.1, 3.1.3.2), encoded by ML_bin_13_GM000414.
- Dihydroxyacetone + Phosphoenolpyruvate -> Dihydroxyacetone phosphate + Pyruvate in the cytosol. Dihydroxyacetone phosphotransferase (EC 2.7.1.121), encoded by ML_bin_13_GM000376.
- ATP + D-Fructose 1-phosphate -> ADP + D-Fructose 1,6-bisphosphate + H+ in the cytosol. Fructose-1-phosphate kinase (EC 2.7.1.56), encoded by ML_bin_13_GM001911.
- Glycerol 2-phosphate + H2O -> Glycerol + Phosphate in the cytosol. Glycerol-2-phosphate phosphatase (EC 3.1.3.19), encoded by ML_bin_13_GM000134.
- ATP + D-Galactose <-> ADP + Alpha-D-Galactose 1-phosphate + H+ in the cytosol. Galactokinase (EC 2.7.1.6), no gene assigned.
- Alpha-D-Galactose 1-phosphate + UDPglucose <-> D-Glucose 1-phosphate + UDPgalactose in the cytosol. UDPglucose--hexose-1-phosphate uridylyltransferase (EC 2.7.7.12), encoded by ML_bin_13_GM000958.
- Maltopentaose + Phosphate <-> D-Glucose 1-phosphate + Maltotetraose in the cytosol. Maltodextrin phosphorylase (maltopentaose) (EC 2.4.1.1), no gene assigned.
- Maltohexaose + Phosphate <-> D-Glucose 1-phosphate + Maltopentaose in the cytosol. Maltodextrin phosphorylase (maltohexaose) (EC 2.4.1.1), no gene assigned.
- Maltoheptaose + Phosphate <-> D-Glucose 1-phosphate + Maltohexaose in the cytosol. Maltodextrin phosphorylase (maltoheptaose) (EC 2.4.1.1), no gene assigned.
- D-Glucose 1-phosphate <-> D-Glucose 6-phosphate in the cytosol. Phosphoglucomutase (EC 5.4.2.2, 5.4.2.5, 5.4.2.8), encoded by ML_bin_13_GM000969.
- D-Glucose 6-phosphate + UDPglucose -> H+ + Alpha,alpha'-Trehalose 6-phosphate + UDP in the cytosol. Alpha,alpha-trehalose-phosphate synthase (UDP-forming) (EC 2.4.1.15), encoded by ML_bin_13_GM001690.
- H2O + Alpha,alpha'-Trehalose 6-phosphate -> Phosphate + Trehalose in the cytosol. Trehalose-phosphatase (EC 3.1.3.12), encoded by ML_bin_13_GM001690.
- Phosphate + Trehalose -> D-Glucose 1-phosphate + D-Glucose in the cytosol. TREP, no gene assigned.
- Maltose + Maltohexaose -> D-Glucose + Maltoheptaose in the cytosol. Amylomaltase (maltohexaose) (EC 2.4.1.25), encoded by ML_bin_13_GM001440.
- Maltose + Maltopentaose -> D-Glucose + Maltohexaose in the cytosol. Amylomaltase (maltopentaose) (EC 2.4.1.25), encoded by ML_bin_13_GM001440.
- Maltose + Maltotetraose -> D-Glucose + Maltopentaose in the cytosol. Amylomaltase (maltotetraose) (EC 2.4.1.25), encoded by ML_bin_13_GM001440.
- H2O + Maltotetraose -> D-Glucose + Maltotriose in the cytosol. Maltodextrin glucosidase (maltotetraose), no gene assigned.
- Maltose + Maltotriose -> D-Glucose + Maltotetraose in the cytosol. Amylomaltase (maltotriose) (EC 2.4.1.25), encoded by ML_bin_13_GM001440.
- H2O + Maltotriose -> D-Glucose + Maltose in the cytosol. Maltodextrin glucosidase (maltotriose) (EC 3.2.1.20), no gene assigned.
- UDPglucose <-> UDPgalactose in the cytosol. UDPglucose 4-epimerase (EC 5.1.3.2), encoded by ML_bin_13_GM001931.
- Glycolate + Menaquinone 8 -> Glyoxylate + Menaquinol 8 in the cytosol. Glycolate oxidase, encoded by ML_bin_13_GM000493.
- L-Glutamate + Glyoxylate -> 2-Oxoglutarate + Glycine in the cytosol. Glycine transaminase (EC 2.6.1.4, 2.6.1.44), encoded by ML_bin_13_GM000608.
- Hydroxypyruvate <-> 2-Hydroxy-3-oxopropanoate in the cytosol. Hydroxypyruvate isomerase (EC 5.3.1.22), encoded by ML_bin_13_GM001552.
- 2-Hydroxy-3-oxopropanoate + H+ + NADH <-> (R)-Glycerate + NAD+ in the cytosol. Tartronate semialdehyde reductase (EC 1.1.1.60), no gene assigned.
- H+ + Hydroxypyruvate + NADH -> (R)-Glycerate + NAD+ in the cytosol. Hydroxypyruvate reductase (NADH) (EC 1.1.1.26, 1.1.1.29, 1.1.1.81), encoded by ML_bin_13_GM000607 or ML_bin_13_GM000707.
- 2-Inosose + H+ + NADPH -> Myo-Inositol + NADP+ in the cytosol. Ketoinositol reductase, encoded by ML_bin_13_GM000320.
- H2O + Lactose -> D-Galactose + D-Glucose in the periplasm. B-galactosidase (EC 3.2.1.108, 3.2.1.23), encoded by ML_bin_13_GM000803.
- H+ + L-Lactaldehyde + NADH <-> (S)-Propane-1,2-diol + NAD+ in the cytosol. Lacaldehyde reductase (S-propane-1,2-diol forming) (EC 1.1.1.77), encoded by ML_bin_13_GM000191.
- (S)-Propane-1,2-diol -> H2O + Propanal in the cytosol. Propanediol dehydratase (EC 4.2.1.28), no gene assigned.
- ATP + D-Tagatose 6-phosphate -> ADP + H+ + D-Tagatose 1,6-biphosphate in the cytosol. Phosphofructokinase (EC 2.7.1.11, 2.7.1.144, 2.7.1.56), encoded by ML_bin_13_GM001911.
- D-Mannose 1-phosphate <-> D-Mannose 6-phosphate in the cytosol. Phosphomannomutase (EC 5.4.2.8), encoded by ML_bin_13_GM000969 or ML_bin_13_GM001897.
- Alpha-D-Ribose 1-phosphate <-> Alpha-D-Ribose 5-phosphate in the cytosol. Phosphopentomutase (EC 5.4.2.2, 5.4.2.7), encoded by ML_bin_13_GM000969.
- Phosphate + Propanoyl-CoA -> CoA + Propanoyl phosphate in the cytosol. Phosphate acetyltransferase (EC 2.3.1.222, 2.3.1.8), encoded by ML_bin_13_GM001034 or ML_bin_13_GM001062.
- ADP + Propanoyl phosphate <-> ATP + Propionate (n-C3:0) in the cytosol. Propionate kinase (EC 2.7.2.15), encoded by ML_bin_13_GM000260 or ML_bin_13_GM001060.
- H2O + Uridine -> D-Ribose + Uracil in the cytosol. Uridine hydrolase (EC 3.2.2.3), encoded by ML_bin_13_GM000547.
- ATP + D-Ribose -> ADP + H+ + Alpha-D-Ribose 5-phosphate in the cytosol. Ribokinase (EC 2.7.1.15), encoded by ML_bin_13_GM000490.
- D-Xylose <-> D-Xylulose in the cytosol. Xylose isomerase (EC 5.3.1.5), no gene assigned.
- ATP + D-Xylulose -> ADP + H+ + D-Xylulose 5-phosphate in the cytosol. Xylulokinase (EC 2.7.1.17), encoded by ML_bin_13_GM000321 or ML_bin_13_GM000375 or ML_bin_13_GM000516 or ML_bin_13_GM000633 or ML_bin_13_GM001245.